One subsystem of 1262882.0 (lanl/friendlyNets), a genome-scale metabolic model of Eubacterium sp. CAG:180: 3 reactions and 1 gene.
The model file names no subsystems; reactions are grouped by the subsystem or pathway that their identifiers have in BiGG, VMH, KEGG or MetaCyc, so a group may be only a fragment of its pathway.

1. adenosine 3',5'-bisphosphate,sulfite:oxidized-thioredoxin oxidoreductase (3'-phosphoadenosine-5'-phosphosulfate -forming), EC 1.8.4.8
   3-phosphoadenylylsulfate + trdrd -> Adenosine 3-5-bisphosphate + H+ + Sulfite + trdox  (cytosol)
   Genes: CCY90586.1

2. hydrogen-sulfide:NADP+ oxidoreductase, EC 1.8.1.2, 1.8.2.2
   3 H2O + 3 NADP + H2S -> 3 NADPH + 3 H+ + Sulfite  (cytosol)

3. rxn40040_c0
   5 H2O + 8 Cytochrome c3+ + H2S2O3 -> 2 Sulfate + 11 H+ + 8 Cytochrome c2+  (cytosol)

Subsystem: Sulfur metabolism